Pathway: Base excision repair - Bifidobacterium bifidum PRL2010
KEGG pathway bbp03410
Organism: Bifidobacterium bifidum PRL2010 (Prokaryotes > Bacteria > Actinomycetota > Bifidobacterium)
Derived from the reference map by orthology, which does not show that the pathway is active here.
Class: Genetic Information Processing > Replication and repair

Genes:
- nth (BBPR_1663): Nth Endonuclease III [K10773; EC 3.2.2.-, 4.2.99.18]
- ung (BBPR_0647): Ung Uracil-DNA glycosylase [K03648; EC 3.2.2.27]
- mutY (BBPR_0416): MutY A/G-specific adenine DNA glycosylase [K03575; EC 3.2.2.31]
- xth (BBPR_0614): Xth Exodeoxyribonuclease III [K01142; EC 3.1.11.2]
- nfo (BBPR_1093): Nfo Endonuclease IV [K01151; EC 3.1.21.2]
- polA (BBPR_0750): PolA DNA polymerase I [K02335; EC 2.7.7.7]
- ligA (BBPR_0685): LigA NAD-dependent DNA ligase [K01972; EC 6.5.1.2]
